Glycerophospholipid Metabolism in Homo sapiens
Subsystem of Homo sapiens (matthiaskoenig/sbmlutils), a genome-scale metabolic model of Homo sapiens. It holds 67 reactions and 52 genes.

reaction | equation | compartment | EC | gene rule | PMID
DAGK_hs_16_0_16_1: Diacylglycerol phosphate kinase (homo sapiens, C16:0, C16:0) | ATP + Dag hs 16 0 16 0 <-> ADP + H+ + Pa hs 16 0 16 0 | cytosol | - | Dgkg_AT1 or Dgki_AT1 or Dgkq_AT1 or Dgkd_AT1 or Dgkd_AT2 or Dgkb_AT1 or Dgkz_AT3 or Dgkb_AT2 or Dgkz_AT1 or Dgkb_AT1 or Dgkz_AT2 or Dgka_AT1 or Dgkh_AT2 or Dgkh_AT1 or Dgke_AT1 | -
CDS_16_0_16_0: CDS 16 0 16 0 | CTP + H+ + Pa hs 16 0 16 0 -> Cdpdag hs 16 0 16 0 + Diphosphate | cytosol | - | Cds1_AT1 | -
CDIPTr_16_0_16_0: CDIPTr 16 0 16 0 | Cdpdag hs 16 0 16 0 + Myo-Inositol <-> CMP + H+ + Pail hs 16 0 16 0 | cytosol | - | Cdipt_AT2 or Cdipt_AT1 | -
PIK4_16_0_16_0: PIK4 16 0 16 0 | ATP + Pail hs 16 0 16 0 -> ADP + H+ + Pail4p hs 16 0 16 0 | cytosol | - | Pik4cb_AT1 or Pik4ca_AT1 or Pi4kii_AT1 | -
PI4P5K_16_0_16_1: Phosphatidylinositol 4-phosphate 5-kinase (C16:0,C16:0) | ATP + Pail4p hs 16 0 16 0 -> ADP + H+ + Pail45p hs 16 0 16 0 | cytosol | - | Pip5k3_AT3 or Pip5k2a_AT1 or Pip5k2b_AT2 or Pip5k3_AT1 or Pip5k1a_AT1 or Pip5k2c_AT1 or Pip5k1b_AT1 or Pip5k1c_AT1 or Pip5k3_AT2 or Pip5k2b_AT1 | -
DAGK_hs_16_0_18_3: Diacylglycerol phosphate kinase (homo sapiens, C16:0, C18:1) | ATP + Diacylglycerol (homo sapiens, C16:0, C18:1) cytosol <-> ADP + H+ + Pa hs 16 0 18 1 | cytosol | - | Dgkg_AT1 or Dgki_AT1 or Dgkq_AT1 or Dgkd_AT1 or Dgkd_AT2 or Dgkb_AT1 or Dgkz_AT3 or Dgkb_AT2 or Dgkz_AT1 or Dgkb_AT1 or Dgkz_AT2 or Dgka_AT1 or Dgkh_AT2 or Dgkh_AT1 or Dgke_AT1 | -
CDS_16_0_18_1: CDS 16 0 18 1 | CTP + H+ + Pa hs 16 0 18 1 -> Cdpdag hs 16 0 18 1 + Diphosphate | cytosol | - | Cds1_AT1 | -
CDIPTr_16_0_18_1: CDIPTr 16 0 18 1 | Cdpdag hs 16 0 18 1 + Myo-Inositol <-> CMP + H+ + Pail hs 16 0 18 1 | cytosol | - | Cdipt_AT2 or Cdipt_AT1 | -
PIK4_16_0_18_1: PIK4 16 0 18 1 | ATP + Pail hs 16 0 18 1 -> ADP + H+ + Pail4p hs 16 0 18 1 | cytosol | - | Pik4cb_AT1 or Pik4ca_AT1 or Pi4kii_AT1 | -
PI4P5K_16_0_18_3: Phosphatidylinositol 4-phosphate 5-kinase (C16:0,C18:1) | ATP + Pail4p hs 16 0 18 1 -> ADP + H+ + Pail45p hs 16 0 18 1 | cytosol | - | Pip5k3_AT3 or Pip5k2a_AT1 or Pip5k2b_AT2 or Pip5k3_AT1 or Pip5k1a_AT1 or Pip5k2c_AT1 or Pip5k1b_AT1 or Pip5k1c_AT1 or Pip5k3_AT2 or Pip5k2b_AT1 | -
DAGK_hs_16_0_18_4: Diacylglycerol phosphate kinase (homo sapiens, C16:0, C18:2) | ATP + Dag hs 16 0 18 2 <-> ADP + H+ + Pa hs 16 0 18 2 | cytosol | - | Dgkg_AT1 or Dgki_AT1 or Dgkq_AT1 or Dgkd_AT1 or Dgkd_AT2 or Dgkb_AT1 or Dgkz_AT3 or Dgkb_AT2 or Dgkz_AT1 or Dgkb_AT1 or Dgkz_AT2 or Dgka_AT1 or Dgkh_AT2 or Dgkh_AT1 or Dgke_AT1 | -
CDS_16_0_18_2: CDS 16 0 18 2 | CTP + H+ + Pa hs 16 0 18 2 -> Cdpdag hs 16 0 18 2 + Diphosphate | cytosol | - | Cds1_AT1 | -
CDIPTr_16_0_18_2: CDIPTr 16 0 18 2 | Cdpdag hs 16 0 18 2 + Myo-Inositol <-> CMP + H+ + Pail hs 16 0 18 2 | cytosol | - | Cdipt_AT2 or Cdipt_AT1 | -
PIK4_16_0_18_2: PIK4 16 0 18 2 | ATP + Pail hs 16 0 18 2 -> ADP + H+ + Pail4p hs 16 0 18 2 | cytosol | - | Pik4cb_AT1 or Pik4ca_AT1 or Pi4kii_AT1 | -
PI4P5K_16_0_18_4: Phosphatidylinositol 4-phosphate 5-kinase (C16:0,C18:2) | ATP + Pail4p hs 16 0 18 2 -> ADP + H+ + Pail45p hs 16 0 18 2 | cytosol | - | Pip5k3_AT3 or Pip5k2a_AT1 or Pip5k2b_AT2 or Pip5k3_AT1 or Pip5k1a_AT1 or Pip5k2c_AT1 or Pip5k1b_AT1 or Pip5k1c_AT1 or Pip5k3_AT2 or Pip5k2b_AT1 | -
DAGK_hs_18_1_18_3: Diacylglycerol phosphate kinase (homo sapiens, C18:1,C18:1) | ATP + Dag hs 18 1 18 1 <-> ADP + H+ + Pa hs 18 1 18 1 | cytosol | - | Dgkg_AT1 or Dgki_AT1 or Dgkq_AT1 or Dgkd_AT1 or Dgkd_AT2 or Dgkb_AT1 or Dgkz_AT3 or Dgkb_AT2 or Dgkz_AT1 or Dgkb_AT1 or Dgkz_AT2 or Dgka_AT1 or Dgkh_AT2 or Dgkh_AT1 or Dgke_AT1 | -
CDS_18_1_18_1: CDS 18 1 18 1 | CTP + H+ + Pa hs 18 1 18 1 -> Cdpdag hs 18 1 18 1 + Diphosphate | cytosol | - | Cds1_AT1 | -
CDIPTr_18_1_18_1: CDIPTr 18 1 18 1 | Cdpdag hs 18 1 18 1 + Myo-Inositol <-> CMP + H+ + Pail hs 18 1 18 1 | cytosol | - | Cdipt_AT2 or Cdipt_AT1 | -
PIK4_18_1_18_1: PIK4 18 1 18 1 | ATP + Pail hs 18 1 18 1 -> ADP + H+ + Pail4p hs 18 1 18 1 | cytosol | - | Pik4cb_AT1 or Pik4ca_AT1 or Pi4kii_AT1 | -
PI4P5K_18_1_18_3: Phosphatidylinositol 4-phosphate 5-kinase (C18:1,C18:1) | ATP + Pail4p hs 18 1 18 1 -> ADP + H+ + Pail45p hs 18 1 18 1 | cytosol | - | Pip5k3_AT3 or Pip5k2a_AT1 or Pip5k2b_AT2 or Pip5k3_AT1 or Pip5k1a_AT1 or Pip5k2c_AT1 or Pip5k1b_AT1 or Pip5k1c_AT1 or Pip5k3_AT2 or Pip5k2b_AT1 | -
DAGK_hs_18_1_18_4: Diacylglycerol phosphate kinase (homo sapiens, C18:1,C18:2) | ATP + Dag hs 18 1 18 2 <-> ADP + H+ + Pa hs 18 1 18 2 | cytosol | - | Dgkg_AT1 or Dgki_AT1 or Dgkq_AT1 or Dgkd_AT1 or Dgkd_AT2 or Dgkb_AT1 or Dgkz_AT3 or Dgkb_AT2 or Dgkz_AT1 or Dgkb_AT1 or Dgkz_AT2 or Dgka_AT1 or Dgkh_AT2 or Dgkh_AT1 or Dgke_AT1 | -
CDS_18_1_18_2: CDS 18 1 18 2 | CTP + H+ + Pa hs 18 1 18 2 -> Cdpdag hs 18 1 18 2 + Diphosphate | cytosol | - | Cds1_AT1 | -
CDIPTr_18_1_18_2: CDIPTr 18 1 18 2 | Cdpdag hs 18 1 18 2 + Myo-Inositol <-> CMP + H+ + Pail hs 18 1 18 2 | cytosol | - | Cdipt_AT2 or Cdipt_AT1 | -
PIK4_18_1_18_2: PIK4 18 1 18 2 | ATP + Pail hs 18 1 18 2 -> ADP + H+ + Pail4p hs 18 1 18 2 | cytosol | - | Pik4cb_AT1 or Pik4ca_AT1 or Pi4kii_AT1 | -
PI4P5K_18_1_18_4: Phosphatidylinositol 4-phosphate 5-kinase (C18:1,C18:2) | ATP + Pail4p hs 18 1 18 2 -> ADP + H+ + Pail45p hs 18 1 18 2 | cytosol | - | Pip5k3_AT3 or Pip5k2a_AT1 or Pip5k2b_AT2 or Pip5k3_AT1 or Pip5k1a_AT1 or Pip5k2c_AT1 or Pip5k1b_AT1 or Pip5k1c_AT1 or Pip5k3_AT2 or Pip5k2b_AT1 | -
DAGK_hs_18_2_16_0: Diacylglycerol phosphate kinase (homo sapiens, C18:2,C16:0) | ATP + Diacylglycerol (homo sapiens, C18:2, C16:0) <-> ADP + H+ + Phosphatidic acid (homo sapiens, C18:2, C16:0) | cytosol | - | Dgkg_AT1 or Dgki_AT1 or Dgkq_AT1 or Dgkd_AT1 or Dgkd_AT2 or Dgkb_AT1 or Dgkz_AT3 or Dgkb_AT2 or Dgkz_AT1 or Dgkb_AT1 or Dgkz_AT2 or Dgka_AT1 or Dgkh_AT2 or Dgkh_AT1 or Dgke_AT1 | -
CDS_18_2_16_0: Phosphatidate cytidylyltransferase (C18:2,C16:0) | CTP + H+ + Phosphatidic acid (homo sapiens, C18:2, C16:0) -> CDP diacylglycerol (homo sapiens, C18:2, C16:0) + Diphosphate | cytosol | - | Cds1_AT1 | -
CDIPTr_18_2_16_0: Phosphatidylinositol synthase (Homo sapiens, C18:2,C16:0) | CDP diacylglycerol (homo sapiens, C18:2, C16:0) + Myo-Inositol <-> CMP + H+ + Phosphatidylinositol (homo sapiens, C18:2, C16:0) | cytosol | - | Cdipt_AT2 or Cdipt_AT1 | -
PIK4_18_2_16_0: Phosphatidylinositol 4-kinase (C18:2,C16:0) | ATP + Phosphatidylinositol (homo sapiens, C18:2, C16:0) -> ADP + H+ + 1-Phosphatidyl-1D-myo-inositol 4-phosphate (homo sapiens, C18:2, C16:0) | cytosol | - | Pik4cb_AT1 or Pik4ca_AT1 or Pi4kii_AT1 | -
PI4P5K_18_2_16_0: Phosphatidylinositol 4-phosphate 5-kinase (C18:2,C16:0) | ATP + 1-Phosphatidyl-1D-myo-inositol 4-phosphate (homo sapiens, C18:2, C16:0) -> ADP + H+ + Phosphatidylinositol 4,5-bisphosphate (homo sapiens, C18:2, C16:0) | cytosol | - | Pip5k3_AT3 or Pip5k2a_AT1 or Pip5k2b_AT2 or Pip5k3_AT1 or Pip5k1a_AT1 or Pip5k2c_AT1 or Pip5k1b_AT1 or Pip5k1c_AT1 or Pip5k3_AT2 or Pip5k2b_AT1 | -
DAGK_hs_18_2_18_1: Diacylglycerol phosphate kinase (homo sapiens, C18:2,C18:1) | ATP + Diacylglycerol (homo sapiens, C18:2, C18:1) <-> ADP + H+ + Phosphatidic acid (homo sapiens, C18:2, C18:1) | cytosol | - | Dgkg_AT1 or Dgki_AT1 or Dgkq_AT1 or Dgkd_AT1 or Dgkd_AT2 or Dgkb_AT1 or Dgkz_AT3 or Dgkb_AT2 or Dgkz_AT1 or Dgkb_AT1 or Dgkz_AT2 or Dgka_AT1 or Dgkh_AT2 or Dgkh_AT1 or Dgke_AT1 | -
CDS_18_2_18_1: Phosphatidate cytidylyltransferase (C18:2,C18:1) | CTP + H+ + Phosphatidic acid (homo sapiens, C18:2, C18:1) -> CDP diacylglycerol (homo sapiens, C18:2, C18:1) + Diphosphate | cytosol | - | Cds1_AT1 | -
CDIPTr_18_2_18_1: Phosphatidylinositol synthase (Homo sapiens, C18:2,C18:1) | CDP diacylglycerol (homo sapiens, C18:2, C18:1) + Myo-Inositol <-> CMP + H+ + Phosphatidylinositol (homo sapiens, C18:2, C18:1) | cytosol | - | Cdipt_AT2 or Cdipt_AT1 | -
PIK4_18_2_18_1: Phosphatidylinositol 4-kinase (C18:2,C18 1) | ATP + Phosphatidylinositol (homo sapiens, C18:2, C18:1) -> ADP + H+ + 1-Phosphatidyl-1D-myo-inositol 4-phosphate (homo sapiens, C18:2, C18:1) | cytosol | - | Pik4cb_AT1 or Pik4ca_AT1 or Pi4kii_AT1 | -
PI4P5K_18_2_18_1: Phosphatidylinositol 4-phosphate 5-kinase (C18:2,C18:1) | ATP + 1-Phosphatidyl-1D-myo-inositol 4-phosphate (homo sapiens, C18:2, C18:1) -> ADP + H+ + Phosphatidylinositol 4,5-bisphosphate (homo sapiens, C18:2, C18:1) | cytosol | - | Pip5k3_AT3 or Pip5k2a_AT1 or Pip5k2b_AT2 or Pip5k3_AT1 or Pip5k1a_AT1 or Pip5k2c_AT1 or Pip5k1b_AT1 or Pip5k1c_AT1 or Pip5k3_AT2 or Pip5k2b_AT1 | -
GLYK: Glycerol kinase | ATP + Glycerol -> ADP + Glycerol 3-phosphate + H+ | cytosol | 2.7.1.30 | Gk_AT2 or Gkp3_AT1 or Gk_AT1 or Gk2_AT1 | -
CEPTC_16_0_16_0: CEPTC 16 0 16 0 | CDPcholine C14H25N4O11P2 + Dag hs 16 0 16 0 -> CMP + H+ + Pchol hs 16 0 16 0 | cytosol | - | CEPT1 [Cept1] or Chpt1_AT1 | -
PLA2_2_16_0_16_0: PLA2 2 16 0 16 0 | H2O + Pchol hs 16 0 16 0 -> H+ + Hexadecanoate (n-C16:0) + Lysophosphatidylcholine (homo sapiens, C16:0) cytosol | cytosol | - | Pla2g6_AT2 or Pla2g6_AT1 or Pla2g2a_AT1 | -
LPASE_16_0: LPASE 16 0 | H2O + Lysophosphatidylcholine (homo sapiens, C16:0) cytosol -> Sn-Glycero-3-phosphocholine + H+ + Hexadecanoate (n-C16:0) | cytosol | - | Pla2g4a_AT1 or LGALS13 [Lgals13] or Clc_AT1 | -
GPDDA1: Glycerophosphodiester phosphodiesterase (Glycerophosphocholine) | Sn-Glycero-3-phosphocholine + H2O -> Choline + Glycerol 3-phosphate + H+ | cytosol | 3.1.4.2, 3.1.4.46 | - | -
CHOLK: Choline kinase | ATP + Choline -> ADP + Choline phosphate C5H13NO4P + H+ | cytosol | 2.7.1.32 | Chk_AT2 or Chkl_AT2 or Chkl_AT1 or Chk_AT1 | -
CHLP: Choline phosphate phosphatase | Choline phosphate C5H13NO4P + H2O -> Choline + Phosphate | cytosol | 3.1.3.75 | Phospho1_AT1 | -
CHLPCTD: Choline phosphate cytididyltransferase | Choline phosphate C5H13NO4P + CTP + H+ -> CDPcholine C14H25N4O11P2 + Diphosphate | cytosol | 2.7.7.15 | Pcyt1a_AT1 or Pcyt1b_AT1 | -
CEPTC_16_0_18_1: CEPTC 16 0 18 1 | CDPcholine C14H25N4O11P2 + Diacylglycerol (homo sapiens, C16:0, C18:1) cytosol -> CMP + H+ + Phosphatidylcholine (homo sapiens, C16:0, C18:1) cytosol | cytosol | - | CEPT1 [Cept1] or Chpt1_AT1 | -
PLA2_2_16_0_18_1: PLA2 2 16 0 18 1 | H2O + Phosphatidylcholine (homo sapiens, C16:0, C18:1) cytosol -> H+ + Lysophosphatidylcholine (homo sapiens, C16:0) cytosol + Octadecenoate (n-C18:1) | cytosol | - | Pla2g6_AT2 or Pla2g6_AT1 or Pla2g2a_AT1 | -
CEPTC_16_0_18_2: CEPTC 16 0 18 2 | CDPcholine C14H25N4O11P2 + Dag hs 16 0 18 2 -> CMP + H+ + Pchol hs 16 0 18 2 | cytosol | - | CEPT1 [Cept1] or Chpt1_AT1 | -
PLA2_2_16_0_18_2: PLA2 2 16 0 18 2 | H2O + Pchol hs 16 0 18 2 -> H+ + Lnlc c + Lysophosphatidylcholine (homo sapiens, C16:0) cytosol | cytosol | - | Pla2g6_AT2 or Pla2g6_AT1 or Pla2g2a_AT1 | -
CEPTC_18_1_18_1: CEPTC 18 1 18 1 | CDPcholine C14H25N4O11P2 + Dag hs 18 1 18 1 -> CMP + H+ + Pchol hs 18 1 18 1 | cytosol | - | CEPT1 [Cept1] or Chpt1_AT1 | -
PLA2_2_18_1_18_1: PLA2 2 18 1 18 1 | H2O + Pchol hs 18 1 18 1 -> H+ + Lpchol hs 18 1 + Octadecenoate (n-C18:1) | cytosol | - | Pla2g6_AT2 or Pla2g6_AT1 or Pla2g2a_AT1 | -
LPASE_18_1: LPASE 18 1 | H2O + Lpchol hs 18 1 -> Sn-Glycero-3-phosphocholine + H+ + Octadecenoate (n-C18:1) | cytosol | - | Pla2g4a_AT1 or LGALS13 [Lgals13] or Clc_AT1 | -
CEPTC_18_1_18_2: CEPTC 18 1 18 2 | CDPcholine C14H25N4O11P2 + Dag hs 18 1 18 2 -> CMP + H+ + Pchol hs 18 1 18 2 | cytosol | - | CEPT1 [Cept1] or Chpt1_AT1 | -
PLA2_2_18_1_18_2: PLA2 2 18 1 18 2 | H2O + Pchol hs 18 1 18 2 -> H+ + Lnlc c + Lpchol hs 18 1 | cytosol | - | Pla2g6_AT2 or Pla2g6_AT1 or Pla2g2a_AT1 | -
CEPTC_18_2_16_0: Choline phosphotransferase (C18:2, C16:0) | CDPcholine C14H25N4O11P2 + Diacylglycerol (homo sapiens, C18:2, C16:0) -> CMP + H+ + Phosphatidylcholine (homo sapiens, C18:2, C16:0) | cytosol | - | CEPT1 [Cept1] or Chpt1_AT1 | -
PLA2_2_18_2_16_0: Phospholipase A2 (C18:2,C16:0) | H2O + Phosphatidylcholine (homo sapiens, C18:2, C16:0) -> H+ + Hexadecanoate (n-C16:0) + Lpchol hs 18 2 | cytosol | - | Pla2g6_AT2 or Pla2g6_AT1 or Pla2g2a_AT1 | -
LPASE_18_2: LPASE 18 2 | H2O + Lpchol hs 18 2 -> Sn-Glycero-3-phosphocholine + H+ + Lnlc c | cytosol | - | Pla2g4a_AT1 or LGALS13 [Lgals13] or Clc_AT1 | -
CEPTC_18_2_18_1: Choline phosphotransferase (C18:2, C18:1) | CDPcholine C14H25N4O11P2 + Diacylglycerol (homo sapiens, C18:2, C18:1) -> CMP + H+ + Phosphatidylcholine (homo sapiens, C18:2, C18:1) | cytosol | - | CEPT1 [Cept1] or Chpt1_AT1 | -
PLA2_2_18_2_18_1: Phospholipase A2 (C18:2,C18:1) | H2O + Phosphatidylcholine (homo sapiens, C18:2, C18:1) -> H+ + Lpchol hs 18 2 + Octadecenoate (n-C18:1) | cytosol | - | Pla2g6_AT2 or Pla2g6_AT1 or Pla2g2a_AT1 | -
CEPTE_16_0_16_0: CEPTE 16 0 16 0 | CDPethanolamine C11H19N4O11P2 + Dag hs 16 0 16 0 -> CMP + H+ + Pe hs 16 0 16 0 | cytosol | - | CEPT1 [Cept1] | -
CEPTE_16_0_18_1: CEPTE 16 0 18 1 | CDPethanolamine C11H19N4O11P2 + Diacylglycerol (homo sapiens, C16:0, C18:1) cytosol -> CMP + H+ + Pe hs 16 0 18 1 | cytosol | - | CEPT1 [Cept1] | -
CEPTE_16_0_18_2: CEPTE 16 0 18 2 | CDPethanolamine C11H19N4O11P2 + Dag hs 16 0 18 2 -> CMP + H+ + Pe hs 16 0 18 2 | cytosol | - | CEPT1 [Cept1] | -
CEPTE_18_1_18_1: CEPTE 18 1 18 1 | CDPethanolamine C11H19N4O11P2 + Dag hs 18 1 18 1 -> CMP + H+ + Pe hs 18 1 18 1 | cytosol | - | CEPT1 [Cept1] | -
CEPTE_18_1_18_2: CEPTE 18 1 18 2 | CDPethanolamine C11H19N4O11P2 + Dag hs 18 1 18 2 -> CMP + H+ + Pe hs 18 1 18 2 | cytosol | - | CEPT1 [Cept1] | -
CEPTE_18_2_16_0: Ethanolamine phosphotransferase (C18:2,C16:0) | CDPethanolamine C11H19N4O11P2 + Diacylglycerol (homo sapiens, C18:2, C16:0) -> CMP + H+ + Phosphatidylethanolamine (homo sapiens, C18:2, C16:0) | cytosol | - | CEPT1 [Cept1] | -
CEPTE_18_2_18_1: Ethanolamine phosphotransferase (C18:2,C18:1) | CDPethanolamine C11H19N4O11P2 + Diacylglycerol (homo sapiens, C18:2, C18:1) -> CMP + H+ + Phosphatidylethanolamine (homo sapiens, C18:2, C18:1) | cytosol | - | CEPT1 [Cept1] | -
ETHAK: Ethanolamine kinase | ATP + Ethanolamine -> ADP + Ethanolamine phosphate C2H7NO4P + H+ | cytosol | 2.7.1.82 | Chk_AT1 or ETNK2 [Etnk2] or ETNK1 [Etnk1] or Chk_AT2 | -
ETHP: Ethanolamine phosphate phosphatase | Ethanolamine phosphate C2H7NO4P + H2O -> Ethanolamine + Phosphate | cytosol | 3.1.3.75 | Phospho1_AT1 | -
PETHCT: Phosphoethanolamine cytidyltransferase | CTP + Ethanolamine phosphate C2H7NO4P + H+ -> CDPethanolamine C11H19N4O11P2 + Diphosphate | cytosol | 2.7.7.14 | Pcyt2_AT1 | -

Genes: Cdipt_AT2, Cdipt_AT1, Cds1_AT1, CEPT1, Chpt1_AT1, Phospho1_AT1, Pcyt1a_AT1, Pcyt1b_AT1, Chk_AT2, Chkl_AT2, Chkl_AT1, Chk_AT1, Dgkg_AT1, Dgki_AT1, Dgkq_AT1, Dgkd_AT1, Dgkd_AT2, Dgkb_AT1, Dgkz_AT3, Dgkb_AT2, Dgkz_AT1, Dgkz_AT2, Dgka_AT1, Dgkh_AT2, Dgkh_AT1, Dgke_AT1, ETNK2, ETNK1, Gk_AT2, Gkp3_AT1, Gk_AT1, Gk2_AT1, Pla2g4a_AT1, LGALS13, Clc_AT1, Pcyt2_AT1, Pip5k3_AT3, Pip5k2a_AT1, Pip5k2b_AT2, Pip5k3_AT1, Pip5k1a_AT1, Pip5k2c_AT1, Pip5k1b_AT1, Pip5k1c_AT1, Pip5k3_AT2, Pip5k2b_AT1, Pik4cb_AT1, Pik4ca_AT1, Pi4kii_AT1, Pla2g6_AT2, Pla2g6_AT1, Pla2g2a_AT1